Folate biosynthesis in Bacteroides thetaiotaomicron
Subsystem of 818.23 (emmamglass/PATHGENN), a genome-scale metabolic model of Bacteroides thetaiotaomicron. It holds 16 reactions and 17 genes.
The model file names no subsystems; reactions are grouped by the subsystem or pathway that their identifiers have in BiGG, VMH, KEGG or MetaCyc, so a group may be only a fragment of its pathway.
Identifiers like hmr:Hipma_1247 are KEGG genes, often of other species, which seem to stand in for this genome's matching genes.

- H2O + GTP -> Formamidopyrimidine nucleoside triphosphate + H+ in the cytosol. Gtp 8,9-Hydrolase (EC 3.5.4.16), encoded by hmr:Hipma_1247 or bth:BT_3931 or wsu:WS2117.
- H2O + Formamidopyrimidine nucleoside triphosphate <-> Formate + 2,5-Diaminopyrimidine nucleoside triphosphate + H+ in the cytosol. Formamidopyrimidine Nucleoside Triphosphate Amidohydrolase (EC 3.5.4.16), encoded by hmr:Hipma_1247 or bth:BT_3931 or wsu:WS2117.
- 2,5-Diaminopyrimidine nucleoside triphosphate <-> 2,5-Diamino-6-(5'-triphosphoryl-3',4'-trihydroxy-2'-oxopentyl)- amino-4-oxopyrimidine in the cytosol. 2,5-Diaminopyrimidine Nucleoside Triphosphate Mutase (EC 3.5.4.16), encoded by hmr:Hipma_1247 or bth:BT_3931 or wsu:WS2117.
- 2,5-Diamino-6-(5'-triphosphoryl-3',4'-trihydroxy-2'-oxopentyl)- amino-4-oxopyrimidine -> H2O + 7,8-Dihydroneopterin 3'-triphosphate in the cytosol. 2-Amino-4-Hydroxy-6-(Erythro-1,2,3-Trihydroxypropyl) Dihydropteridine Triphosphate Hydrolase (EC 3.5.4.16), encoded by hmr:Hipma_1247 or bth:BT_3931 or wsu:WS2117.
- 7,8-Dihydroneopterin 3'-triphosphate + 3 H2O -> Dihydroneopterin + 3 Phosphate + 2 H+ in the cytosol. 2-Amino-4-Hydroxy-6-(Erythro-1,2,3-Trihydroxypropyl) Dihydropteridine Triphosphate Phosphohydrolase (Alkaline Optimum) (EC 3.1.3.1), encoded by llm:llmg_1854 or bth:BT_3708 or fmr:Fuma_04381.
- Dihydroneopterin <-> Glycolaldehyde + 6-hydroxymethyl dihydropterin in the cytosol. Dihydroneopterin Aldolase (EC 4.1.2.25), encoded by bth:BT_2149.
- 6-hydroxymethyl dihydropterin + ABEE <-> H2O + Dihydropteroate in the cytosol. 2-Amino-4-hydroxy-6-hydroxymethyl-7,8-dihydropteridine:4- (EC 2.5.1.15), encoded by bth:BT_3646.
- ATP + L-Glutamate + Dihydropteroate -> ADP + Phosphate + H+ + Dihydrofolate in the cytosol. 7,8-dihydrofolate synthetase (EC 6.3.2.12, 6.3.2.17), encoded by erm:EYR00_09860 or btho:Btheta7330_01886.
- ATP + 6-hydroxymethyl dihydropterin <-> AMP + 2 H+ + 2-Amino-4-hydroxy-6-hydroxymethyl-7-8-dihydropteridinediphosphate in the cytosol. 2-amino-4-hydroxy-6-hydroxymethyldihydropteridine diphosphokinase (EC 2.7.6.3), encoded by bth:BT_3216 or btho:Btheta7330_02364.
- 2-Amino-4-hydroxy-6-hydroxymethyl-7-8-dihydropteridinediphosphate + ABEE -> Dihydropteroate + PPi in the cytosol. (2-amino-4-hydroxy-7,8-dihydropteridin-6-yl)methyl-diphosphate:4-aminobenzoate 2-amino-4-hydroxydihydropteridine-6-methenyltransferase (EC 2.5.1.15), encoded by bth:BT_3646.
- 7,8-Dihydroneopterin 3'-triphosphate <-> Triphosphate + 6-Pyruvoyltetrahydropterin in the cytosol. 2-Amino-4-Hydroxy-6-(Erythro-1,2,3-Trihydroxypropyl) Dihydropteridine Triphosphate Lyase (EC 4.2.3.12), encoded by bth:BT_4453.
- H2O + 7,8-Dihydroneopterin 3'-triphosphate <-> 2-amino-4-oxo-3,4,5,6,7,8-hexahydropteridine-6-carboxylate + H+ + Acetaldehyde + Triphosphate in the cytosol. 7,8-Dihydroneopterin 3'-Triphosphate Acetaldehyde-Lyase (6-Carboxy-5,6,7,8-Tetrahydropterin And Triphosphate-Forming) (EC 4.1.2.50), encoded by bth:BT_4453.
- 2-amino-4-oxo-4,7-dihydro-3H-pyrrolo[2,3-d]pyrimidine-5-carboxylate + ATP + NH3 -> 7-Cyano-7-deazaguanine + H2O + ADP + Phosphate + H+ in the cytosol. 7-carboxy-7-carbaguanine:ammonia ligase (ADP-forming) (EC 6.3.4.20), encoded by btho:Btheta7330_01500.
- L-Glutamine + Chorismate <-> L-Glutamate + ADC in the cytosol. Aminodeoxychorismate Synthase (EC 2.6.1.85), encoded by bth:BT_0767.
- ADC -> ABEE + Pyruvate + H+ in the cytosol. Aminodeoxychorismate Lyase (EC 4.1.3.38), encoded by btho:Btheta7330_02391.
- H2O + GTP -> 8-amino-2,12,12-trihydroxy-4,4a,5a,6,9,10,11,11a,12,12a-decahydro-[1,3,2]dioxaphosphinino[4',5':5,6]pyrano[3,2-g]pteridine 2-oxide + PPi + H+ in the cytosol. Molybdenum Cofactor Biosynthesis Protein 1 (EC 4.1.99.18), encoded by mtuh:I917_06110.